One subsystem of blankName (saracardoso/Metabolic_Models), a genome-scale metabolic model of Homo sapiens: 4 reactions and 2 genes.

1. Protoporphyrinogen Oxidase, Mitochondrial, EC 1.3.3.4
   3 O2 + 2 protoporphyrinogen IX → 6 H2O + 2 protoporphyrin  (mitochondria)
   Genes: PPOX
   Evidence: PMID 8771201 Closed in the default model.

2. Ferrochelatase, Mitochondrial, EC 4.99.1.1
   Fe2+ + protoporphyrin → 2 H+ + heme  (mitochondria)
   Genes: FECH
   Evidence: PMID 7983009

3. Protoporphyrinogen Oxidase (Aerobic)
   1.5 O2 + protoporphyrinogen IX → 3 H2O + protoporphyrin  (cytosol)
   Evidence: PMID 21749716 Closed in the default model.

4. Ferrochelatase, Cytosol
   Fe2+ + protoporphyrin → 2 H+ + heme  (cytosol)
   Evidence: PMID 21749716 Closed in the default model.

Genes: FECH, PPOX

Subsystem: Heme synthesis